# Cardiolipin Biosynthesis CL(20:4(5Z,8Z,11Z,14Z)/16:1(9Z)/22:5(7Z,10Z,13Z,16Z,19Z)/16:1(9Z)) (SMP0072022, PW073038)

Organism: Mus musculus
Category: Metabolite Pathway / Metabolic
Propagated by homology from SMP0029609

## Description
Cardiolipin (CL) is an important component of the inner mitochondrial membrane where it constitutes about 20% of the total lipid composition. It is essential for the optimal function of numerous enzymes that are involved in mitochondrial energy metabolism (Wikipedia). Cardiolipin biosynthesis occurs mainly in the mitochondria, but there also exists an alternative synthesis route for CDP-diacylglycerol that takes place in the endoplasmic reticulum. This second route may supplement this pathway. All membrane-localized enzymes are coloured dark green in the image. First, dihydroxyacetone phosphate (or glycerone phosphate) from glycolysis is used by the cytosolic enzyme glycerol-3-phosphate dehydrogenase [NAD(+)] to synthesize sn-glycerol 3-phosphate. Second, the mitochondrial outer membrane enzyme glycerol-3-phosphate acyltransferase esterifies an acyl-group to the sn-1 position of sn-glycerol 3-phosphate to form 1-acyl-sn-glycerol 3-phosphate (lysophosphatidic acid or LPA). Third, the enzyme 1-acyl-sn-glycerol-3-phosphate acyltransferase converts LPA into phosphatidic acid (PA or 1,2-diacyl-sn-glycerol 3-phosphate) by esterifying an acyl-group to the sn-2 position of the glycerol backbone. PA is then transferred to the inner mitochondrial membrane to continue cardiolipin synthesis. Fourth, magnesium-dependent phosphatidate cytidylyltransferase catalyzes the conversion of PA into CDP-diacylglycerol. Fifth, CDP-diacylglycerol--glycerol-3-phosphate 3-phosphatidyltransferase synthesizes phosphatidylglycerophosphate (PGP). Sixth, phosphatidylglycerophosphatase and protein-tyrosine phosphatase dephosphorylates PGP to form phosphatidylglycerol (PG). Last, cardiolipin synthase catalyzes the synthesis of cardiolipin by transferring a phosphatidyl group from a second CDP-diacylglycerol to PG. It requires a divalent metal cation cofactor.

## Steps
1. NADH + Dihydroxyacetone phosphate + Hydrogen Ion => NAD + Glycerol 3-phosphate; catalyst: Glycerol-3-phosphate dehydrogenase [NAD(+)], cytoplasmic (Gpd1)
2. Arachidonyl-CoA + Glycerol 3-phosphate => Coenzyme A + LPA(20:4(5Z,8Z,11Z,14Z)/0:0); catalyst: Glycerol-3-phosphate acyltransferase 1, mitochondrial (Gpam)
3. LPA(20:4(5Z,8Z,11Z,14Z)/0:0) + Palmitoleyl-CoA => Coenzyme A + PA(20:4(5Z,8Z,11Z,14Z)/16:1(9Z)); catalyst: 1-acyl-sn-glycerol-3-phosphate acyltransferase epsilon (Agpat5)
4. Transport: PA(20:4(5Z,8Z,11Z,14Z)/16:1(9Z)) [Mitochondrial Outer Membrane] => PA(20:4(5Z,8Z,11Z,14Z)/16:1(9Z)) [Mitochondrial Inner Membrane]
5. Cytidine triphosphate + PA(20:4(5Z,8Z,11Z,14Z)/16:1(9Z)) => Pyrophosphate + CDP-DG(20:4(5Z,8Z,11Z,14Z)/16:1(9Z)); catalyst: Phosphatidate cytidylyltransferase 2 (Cds2); EC 2.7.7.41
6. Glycerol 3-phosphate + CDP-DG(20:4(5Z,8Z,11Z,14Z)/16:1(9Z)) => Cytidine monophosphate + PGP(20:4(5Z,8Z,11Z,14Z)/16:1(9Z)); catalyst: CDP-diacylglycerol--glycerol-3-phosphate 3-phosphatidyltransferase, mitochondrial (Pgs1); EC 2.7.8.5
7. Water + PGP(20:4(5Z,8Z,11Z,14Z)/16:1(9Z)) => PG(20:4(5Z,8Z,11Z,14Z)/16:1(9Z)) + Phosphate; catalyst: Phosphatidylglycerophosphatase and protein-tyrosine phosphatase 1 (Ptpmt1)
8. PG(20:4(5Z,8Z,11Z,14Z)/16:1(9Z)) + CDP-DG(22:5(7Z,10Z,13Z,16Z,19Z)/16:1(9Z)) => Cytidine monophosphate + CL(20:4(5Z,8Z,11Z,14Z)/16:1(9Z)/22:5(7Z,10Z,13Z,16Z,19Z)/16:1(9Z)); catalyst: Cardiolipin synthase (CMP-forming) (Crls1)

## Linked pathways
Glycolysis via Dihydroxyacetone phosphate

## Proteins
Glycerol-3-phosphate acyltransferase 1, mitochondrial (Gpam, Q61586); Phosphatidylglycerophosphatase and protein-tyrosine phosphatase 1 (Ptpmt1, Q66GT5); CDP-diacylglycerol--glycerol-3-phosphate 3-phosphatidyltransferase, mitochondrial (Pgs1, Q8BHF7); Phosphatidate cytidylyltransferase 2 (Cds2, Q99L43); 1-acyl-sn-glycerol-3-phosphate acyltransferase epsilon (Agpat5, Q9D1E8); Cardiolipin synthase (CMP-forming) (Crls1, Q80ZM8); Glycerol-3-phosphate dehydrogenase [NAD(+)], cytoplasmic (Gpd1, P13707)

## Metabolites
Arachidonyl-CoA; CDP-DG(20:4(5Z,8Z,11Z,14Z)/16:1(9Z)); CDP-DG(22:5(7Z,10Z,13Z,16Z,19Z)/16:1(9Z)); CL(20:4(5Z,8Z,11Z,14Z)/16:1(9Z)/22:5(7Z,10Z,13Z,16Z,19Z)/16:1(9Z)); Coenzyme A; Cytidine monophosphate; Cytidine triphosphate; Dihydroxyacetone phosphate; Glycerol 3-phosphate; Hydrogen Ion; LPA(20:4(5Z,8Z,11Z,14Z)/0:0); NAD; NADH; PA(20:4(5Z,8Z,11Z,14Z)/16:1(9Z)); PG(20:4(5Z,8Z,11Z,14Z)/16:1(9Z)); PGP(20:4(5Z,8Z,11Z,14Z)/16:1(9Z)); Palmitoleyl-CoA; Phosphate; Pyrophosphate; Water

## References
PMID 22409430